A KEGG organism pathway
Organism: Sedimentibacter sp. MB35-C1 (Prokaryotes > Bacteria > other Bacillota > Sedimentibacter)
Projected from a reference pathway through KEGG orthologs, so not all of it need apply to this organism.
Only part of this genome's gene assignments is listed here.

Reactions
- Phenol => 4-Hydroxybenzoate. 4-Hydroxybenzoate <=> Phenol + CO2 (R01238, EC 4.1.1.61). Catalysed by vanillate/4-hydroxybenzoate decarboxylase subunit C: shdC (RBQ61_06305).
- 3-Hydroxy-5-oxohexanoate => 3-Hydroxy-5-oxohexanoyl-CoA. 3-Hydroxy-5-oxohexanoate + Acetyl-CoA <=> 3-Hydroxy-5-oxohexanoyl-CoA + Acetate (R07832, EC 2.8.3.8). Catalysed by acetate CoA/acetoacetate CoA-transferase alpha subunit: RBQ61_03655.

The pathway described above: Aminobenzoate degradation - Sedimentibacter sp. MB35-C1
KEGG pathway sedm00627
Class: Metabolism > Xenobiotics biodegradation and metabolism
